Valine, leucine and isoleucine degradation in an organism or community that the file does not name
Subsystem of 709 (emmaatlls/git_repository_emma), a genome-scale metabolic model of an organism or community that the file does not name. It holds 6 reactions and 11 genes.
The model file names no subsystems; reactions are grouped by the subsystem or pathway that their identifiers have in BiGG, VMH, KEGG or MetaCyc, so a group may be only a fragment of its pathway.

1. 2 Methylprop 2 enoyl CoA  2 Methylbut 2 enoyl CoA, EC 4.2.1.17
   Trans-2-Methylbut-2-enoyl-CoA + H2O → (S)-3-Hydroxy-2-methylbutyryl-CoA  (cytosol)
   Genes: BFONLB_03422 or BFONLB_06920
   Rhea 31119, 31120; KEGG R04204; MetaNetX MNXR97894

2. 3 hydroxyacyl CoA dehydrogenase  2 Methylacetoacetyl CoA, EC 1.1.1.178, 1.1.1.35
   (S)-3-Hydroxy-2-methylbutyryl-CoA + NAD+ ⇌ 2-Methyl-3-acetoacetyl-CoA + H+ + NADH  (cytosol)
   Genes: BFONLB_04548 or BFONLB_06418
   Rhea 13281, 13282; KEGG R04203; MetaNetX MNXR100550

3. 2-Methylacetyl-CoA thiolase, EC 2.3.1.16, 2.3.1.9
   2-Methyl-3-acetoacetyl-CoA + CoA → Acetyl-CoA + Propanoyl-CoA  (cytosol)
   Genes: BFONLB_01704 or BFONLB_06419
   Rhea 30719, 30720; KEGG R00927; MetaNetX MNXR95195

4. 2-oxoisovalerate dehydrogenase (acylating; 4-methyl-2-oxopentaoate), EC 1.2.1.25
   4-Methyl-2-oxopentanoate + CoA + NAD+ ⇌ CO2 + Isovaleryl-CoA + NADH  (cytosol)
   Genes: BFONLB_03531 or (BFONLB_01562 and BFONLB_01563 and BFONLB_01564 and BFONLB_01565)
   Rhea 25177, 25178; KEGG R01651; MetaNetX MNXR102172

5. 2-oxoisovalerate dehydrogenase (acylating; 3-methyl-2-oxobutanoate), EC 1.2.1.25
   3-Methyl-2-oxobutanoate + CoA + NAD+ → CO2 + Isobutyryl-CoA + NADH  (cytosol)
   Genes: BFONLB_03531 or (BFONLB_01562 and BFONLB_01563 and BFONLB_01564 and BFONLB_01565)
   Rhea 13997, 13998; KEGG R01210; MetaNetX MNXR102173

6. 2-oxoisovalerate dehydrogenase (acylating; 3-methyl-2-oxopentanoate), EC 1.2.1.25
   (S)-3-Methyl-2-oxopentanoate + CoA + NAD+ → 2-Methylbutanoyl-CoA + CO2 + NADH  (cytosol)
   Genes: BFONLB_03531 or (BFONLB_01562 and BFONLB_01563 and BFONLB_01564 and BFONLB_01565)
   Rhea 30907, 30908; MetaNetX MNXR102174

Genes: BFONLB_03422, BFONLB_06920, BFONLB_04548, BFONLB_06418, BFONLB_01704, BFONLB_06419, BFONLB_03531, BFONLB_01562, BFONLB_01563, BFONLB_01564, BFONLB_01565